A KEGG organism pathway
Organism: Pseudomonas monteilii SB3101 (Prokaryotes > Bacteria > other Gammaproteobacteria > Pseudomonas) (part 4 of 10)
Projected from a reference pathway through KEGG orthologs, so not all of it need apply to this organism.

## Reaction sequence 38
(4) Pantetheine 4'-phosphate <=> Dephospho-CoA. ATP + Pantetheine 4'-phosphate <=> Diphosphate + Dephospho-CoA (R03035, EC 2.7.7.3). Catalysed by pantetheine-phosphate adenylyltransferase: X970_24165.
(5) Dephospho-CoA <=> CoA. ATP + Dephospho-CoA <=> ADP + CoA (R00130, EC 2.7.1.24). Catalysed by dephospho-CoA kinase: coaE (X970_01585).

## Reaction sequence 39
(1) Pimeloyl-[acyl-carrier protein] <=> 8-Amino-7-oxononanoate. Pimeloyl-[acyl-carrier protein] + L-Alanine <=> 8-Amino-7-oxononanoate + Acyl-carrier protein + CO2 (R10124, EC 2.3.1.47). Catalysed by 8-amino-7-oxononanoate synthase: X970_00120.
(2) New starting compound: Pimeloyl-CoA <=> 8-Amino-7-oxononanoate. Pimeloyl-CoA + L-Alanine <=> 8-Amino-7-oxononanoate + CoA + CO2 (R03210, EC 2.3.1.47). Catalysed by 8-amino-7-oxononanoate synthase: X970_00120.
(3) 8-Amino-7-oxononanoate <=> 7,8-Diaminononanoate. S-Adenosyl-L-methionine + 8-Amino-7-oxononanoate <=> S-Adenosyl-4-methylthio-2-oxobutanoate + 7,8-Diaminononanoate (R03231, EC 2.6.1.62). Catalysed by adenosylmethionine---8-amino-7-oxononanoate aminotransferase: X970_23480.
(4) 7,8-Diaminononanoate <=> Dethiobiotin. ATP + 7,8-Diaminononanoate + CO2 <=> ADP + Orthophosphate + Dethiobiotin (R03182, EC 6.3.3.3). Catalysed by dethiobiotin synthetase: X970_00135.
(5) Dethiobiotin <=> Biotin. Dethiobiotin + Sulfur donor + 2 S-Adenosyl-L-methionine + 2 e- + 2 H+ <=> Biotin + 2 L-Methionine + 2 5'-Deoxyadenosine (R01078, EC 2.8.1.6). Catalysed by biotin synthase: X970_00115.

## Reaction sequence 40
(1) p-Cumate <=> cis-2,3-Dihydroxy-2,3-dihydro-p-cumate. p-Cumate + Oxygen + NADH + H+ <=> cis-2,3-Dihydroxy-2,3-dihydro-p-cumate + NAD+ (R05247, EC 1.14.12.25). Catalysed by p-cumate 2,3-dioxygenase subunit alpha: X970_10500; p-cumate 2,3-dioxygenase subunit beta: X970_10505; p-cumate 2,3-dioxygenase ferredoxin component: X970_10520; p-cumate 2,3-dioxygenase ferredoxin reductase component: X970_10495.
(2) cis-2,3-Dihydroxy-2,3-dihydro-p-cumate <=> 2,3-Dihydroxy-p-cumate. cis-2,3-Dihydroxy-2,3-dihydro-p-cumate + NAD+ <=> 2,3-Dihydroxy-p-cumate + NADH + H+ (R05240, EC 1.3.1.58). Catalysed by 2,3-dihydroxy-2,3-dihydro-p-cumate dehydrogenase: X970_10515.
(3) 2,3-Dihydroxy-p-cumate <=> 2-Hydroxy-3-carboxy-6-oxo-7-methylocta-2,4-dienoate. 2,3-Dihydroxy-p-cumate + Oxygen <=> 2-Hydroxy-3-carboxy-6-oxo-7-methylocta-2,4-dienoate (R05248, EC 1.13.11.-). Catalysed by 2,3-dihydroxy-p-cumate/2,3-dihydroxybenzoate 3,4-dioxygenase: X970_10510.
(4) 2-Hydroxy-3-carboxy-6-oxo-7-methylocta-2,4-dienoate <=> 2-Hydroxy-6-oxo-7-methylocta-2,4-dienoate. 2-Hydroxy-3-carboxy-6-oxo-7-methylocta-2,4-dienoate <=> 2-Hydroxy-6-oxo-7-methylocta-2,4-dienoate + CO2 (R05377, EC 4.1.1.-). Catalysed by HCOMODA/2-hydroxy-3-carboxy-muconic semialdehyde decarboxylase: X970_10525.
(5) 2-Hydroxy-6-oxo-7-methylocta-2,4-dienoate <=> 2-Hydroxy-2,4-pentadienoate + 2-Methylpropanoate. 2-Hydroxy-6-oxo-7-methylocta-2,4-dienoate + H2O <=> 2-Methylpropanoate + 2-Hydroxy-2,4-pentadienoate (R05364, EC 3.7.1.-). Catalysed by HOMODA hydrolase: X970_10535.

## Reaction sequence 41
(1) (R,S)-Nicotine <=> N-Methylmyosmine. Nicotine + 2 Ferricytochrome c <=> N-Methylmyosmine + 2 Ferrocytochrome c + 2 H+ (R11175, EC 1.4.2.2). Catalysed by nicotine dehydrogenase: X970_19630.
(2) N-Methylmyosmine <=> Pseudooxynicotine. N-Methylmyosmine + H2O <=> Pseudooxynicotine (R11176). Non-enzymatic.
(3) Pseudooxynicotine <=> 4-Oxo-1-(3-pyridyl)-1-butanone. Pseudooxynicotine + H2O + 2 Ferricytochrome c <=> 4-Oxo-1-(3-pyridyl)-1-butanone + Methylamine + 2 Ferrocytochrome c + 2 H+ (R10103, EC 1.4.2.3). Catalysed by pseudooxynicotine dehydrogenase: X970_19625.
(4) 4-Oxo-1-(3-pyridyl)-1-butanone <=> 3-Succinoylpyridine. 4-Oxo-1-(3-pyridyl)-1-butanone + NADP+ + H2O <=> 3-Succinoylpyridine + NADPH + H+ (R10105, EC 1.2.1.83). Catalysed by 3-succinoylsemialdehyde-pyridine dehydrogenase: X970_19620.
(5) 3-Succinoylpyridine <=> 6-Hydroxy-3-succinoylpyridine. 3-Succinoylpyridine + H2O + Acceptor <=> 6-Hydroxy-3-succinoylpyridine + Reduced acceptor (R11179, EC 1.5.99.-). Catalysed by 3-succinoylpyridine monooxygenase subunit A: X970_19615.
(6) 6-Hydroxy-3-succinoylpyridine <=> 2,5-Dihydroxypyridine + Succinate semialdehyde. 6-Hydroxy-3-succinoylpyridine + 2 NADH + 2 H+ + Oxygen <=> 2,5-Dihydroxypyridine + Succinate semialdehyde + 2 NAD+ + H2O (R09472, EC 1.14.13.163). Catalysed by 6-hydroxy-3-succinoylpyridine 3-monooxygenase: X970_00225; 6-hydroxy-3-succinoylpyridine 3-monooxygenase: X970_19530.

## Reaction sequence 42
(1) L-Arginine <=> N2-Succinyl-L-arginine. Succinyl-CoA + L-Arginine <=> CoA + N2-Succinyl-L-arginine (R00832, EC 2.3.1.109). Catalysed by arginine N-succinyltransferase: X970_18045, X970_18050.
(2) N2-Succinyl-L-arginine <=> N2-Succinyl-L-ornithine. N2-Succinyl-L-arginine + 2 H2O <=> N2-Succinyl-L-ornithine + CO2 + 2 Ammonia (R04189, EC 3.5.3.23). Catalysed by succinylarginine dihydrolase: X970_18035.
(3) N2-Succinyl-L-ornithine <=> N-Succinyl-L-glutamate 5-semialdehyde. N2-Succinyl-L-ornithine + 2-Oxoglutarate <=> N-Succinyl-L-glutamate 5-semialdehyde + L-Glutamate (R04217, EC 2.6.1.81). Catalysed by succinylornithine aminotransferase: argD (X970_18055).
(4) N-Succinyl-L-glutamate 5-semialdehyde <=> N-Succinyl-L-glutamate. N-Succinyl-L-glutamate 5-semialdehyde + NAD+ + H2O <=> N-Succinyl-L-glutamate + NADH + H+ (R05049, EC 1.2.1.71). Catalysed by succinylglutamic semialdehyde dehydrogenase: astD (X970_18040).
(5) N-Succinyl-L-glutamate <=> L-Glutamate. N-Succinyl-L-glutamate + H2O <=> L-Glutamate + Succinate (R00411, EC 3.5.1.96). Catalysed by succinylglutamate desuccinylase: X970_18025.

## Reaction sequence 43
(1) IMP <=> N6-(1,2-Dicarboxyethyl)-AMP. GTP + IMP + L-Aspartate <=> GDP + Orthophosphate + N6-(1,2-Dicarboxyethyl)-AMP (R01135, EC 6.3.4.4). Catalysed by adenylosuccinate synthase: X970_23005.
(2) N6-(1,2-Dicarboxyethyl)-AMP <=> AMP. N6-(1,2-Dicarboxyethyl)-AMP <=> Fumarate + AMP (R01083, EC 4.3.2.2). Catalysed by adenylosuccinate lyase: X970_15970.
(3) AMP <=> ADP. ATP + AMP <=> 2 ADP (R00127, EC 2.7.4.3). Catalysed by adenylate kinase: X970_03925.
(4) ADP <=> ATP. ATP + NDP <=> ADP + Nucleoside triphosphate (R00331, EC 2.7.4.6). Catalysed by nucleoside-diphosphate kinase: X970_02795.

## Reaction sequence 44
(1) D-Ribulose 5-phosphate <=> D-Arabinose 5-phosphate. D-Arabinose 5-phosphate <=> D-Ribulose 5-phosphate (R01530, EC 5.3.1.13). Catalysed by arabinose-5-phosphate isomerase: X970_03140.
(2) D-Arabinose 5-phosphate <=> 3-Deoxy-D-manno-octulosonate 8-phosphate. 3-Deoxy-D-manno-octulosonate 8-phosphate + Orthophosphate <=> Phosphoenolpyruvate + D-Arabinose 5-phosphate + H2O (R03254, EC 2.5.1.55). Catalysed by 2-dehydro-3-deoxyphosphooctonate aldolase (KDO 8-P synthase): X970_04175.
(3) 3-Deoxy-D-manno-octulosonate 8-phosphate <=> 3-Deoxy-D-manno-octulosonate. 3-Deoxy-D-manno-octulosonate 8-phosphate + H2O <=> 3-Deoxy-D-manno-octulosonate + Orthophosphate (R03350, EC 3.1.3.45). Catalysed by 3-deoxy-D-manno-octulosonate 8-phosphate phosphatase (KDO 8-P phosphatase): X970_03135.
(4) 3-Deoxy-D-manno-octulosonate <=> CMP-3-deoxy-D-manno-octulosonate. CTP + 3-Deoxy-D-manno-octulosonate <=> Diphosphate + CMP-3-deoxy-D-manno-octulosonate (R03351, EC 2.7.7.38). Catalysed by 3-deoxy-manno-octulosonate cytidylyltransferase (CMP-KDO synthetase): X970_05615.

## Reaction sequence 45
(1) beta-D-Glucose 6-phosphate <=> D-Glucono-1,5-lactone 6-phosphate. Reaction R02736 (X970_03450, X970_16075, X970_25340), as in step 1 of reaction sequence 5.
(2) D-Glucono-1,5-lactone 6-phosphate <=> 6-Phospho-D-gluconate. Reaction R02035 (X970_03455, X970_06045), as in step 2 of reaction sequence 5.
(3) 6-Phospho-D-gluconate <=> 2-Dehydro-3-deoxy-6-phospho-D-gluconate. 6-Phospho-D-gluconate <=> 2-Dehydro-3-deoxy-6-phospho-D-gluconate + H2O (R02036, EC 4.2.1.12). Catalysed by phosphogluconate dehydratase: X970_03390.
(4) 2-Dehydro-3-deoxy-6-phospho-D-gluconate <=> D-Glyceraldehyde 3-phosphate + Pyruvate (R05605, EC 4.1.2.14). Catalysed by 2-dehydro-3-deoxyphosphogluconate aldolase / (4S)-4-hydroxy-2-oxoglutarate aldolase: X970_03460.

## Reaction sequence 46
(1) Sulfate <=> Adenylyl sulfate. ATP + Sulfate <=> Diphosphate + Adenylyl sulfate (R00529, EC 2.7.7.4). Catalysed by bifunctional enzyme CysN/CysC: X970_21240; sulfate adenylyltransferase subunit 2: X970_21245.
(2) Adenylyl sulfate <=> 3'-Phosphoadenylyl sulfate. ATP + Adenylyl sulfate <=> ADP + 3'-Phosphoadenylyl sulfate (R00509, EC 2.7.1.25). Catalysed by bifunctional enzyme CysN/CysC: X970_21240.
(3) 3'-Phosphoadenylyl sulfate <=> Sulfite. Thioredoxin + 3'-Phosphoadenylyl sulfate <=> Thioredoxin disulfide + Sulfite + Adenosine 3',5'-bisphosphate (R02021, EC 1.8.4.8). Catalysed by phosphoadenosine phosphosulfate reductase: X970_07485.
(4) Sulfite <=> Hydrogen sulfide. Hydrogen sulfide + 3 NADP+ + 3 H2O <=> Sulfite + 3 NADPH + 3 H+ (R00858, EC 1.8.1.2). Catalysed by sulfite reductase (NADPH) flavoprotein alpha-component: X970_02850, X970_04660; sulfite reductase (NADPH) hemoprotein beta-component: X970_07720.

## Reaction sequence 47
(1) Benzene <=> cis-1,2-Dihydrobenzene-1,2-diol. Benzene + Oxygen + NADH + H+ <=> cis-1,2-Dihydrobenzene-1,2-diol + NAD+ (R03543, EC 1.14.12.3). Catalysed by benzene/toluene/chlorobenzene dioxygenase subunit alpha: X970_10585; benzene/toluene/chlorobenzene dioxygenase subunit beta: X970_10590; benzene/toluene/chlorobenzene dioxygenase ferredoxin component: X970_10595; benzene/toluene/chlorobenzene dioxygenase ferredoxin reductase component: X970_10600.
(2) cis-1,2-Dihydrobenzene-1,2-diol <=> Catechol. cis-1,2-Dihydrobenzene-1,2-diol + NAD+ <=> Catechol + NADH + H+ (R00812, EC 1.3.1.19). Catalysed by cis-1,2-dihydrobenzene-1,2-diol/chlorobenzene dihydrodiol dehydrogenase: X970_10605.
(3) New starting compound: Toluene <=> Toluene-cis-dihydrodiol. Toluene + Oxygen + NADH + H+ <=> Toluene-cis-dihydrodiol + NAD+ (R03559, EC 1.14.12.11). Catalysed by benzene/toluene/chlorobenzene dioxygenase subunit alpha: X970_10585; benzene/toluene/chlorobenzene dioxygenase subunit beta: X970_10590; benzene/toluene/chlorobenzene dioxygenase ferredoxin component: X970_10595; benzene/toluene/chlorobenzene dioxygenase ferredoxin reductase component: X970_10600.
(4) Toluene-cis-dihydrodiol <=> 2,3-Dihydroxytoluene. Toluene-cis-dihydrodiol + NAD+ <=> 2,3-Dihydroxytoluene + NADH + H+ (R04088, EC 1.3.1.19). Catalysed by cis-1,2-dihydrobenzene-1,2-diol/chlorobenzene dihydrodiol dehydrogenase: X970_10605.

## Reaction sequence 48
(1) Glycine + Lipoylprotein <=> [Protein]-S8-aminomethyldihydrolipoyllysine + CO2 (R03425, EC 1.4.4.2). Catalysed by glycine cleavage system P protein (glycine dehydrogenase): X970_03290, X970_24555.
(2) [Protein]-S8-aminomethyldihydrolipoyllysine + Tetrahydrofolate <=> Dihydrolipoylprotein + 5,10-Methylenetetrahydrofolate + Ammonia (R04125, EC 2.1.2.10). Catalysed by glycine cleavage system T protein (aminomethyltransferase): gcvT (X970_03280), gcvT (X970_24565).
(3) Dihydrolipoylprotein <=> Lipoylprotein. Dihydrolipoylprotein + NAD+ <=> Lipoylprotein + NADH + H+ (R03815, EC 1.8.1.4). Catalysed by dihydrolipoyl dehydrogenase: X970_16805, X970_17935, X970_25420.
(4) From the substrate of step 2: Glycine + Tetrahydrofolate <=> Ammonia + 5,10-Methylenetetrahydrofolate. Glycine + Tetrahydrofolate + NAD+ <=> 5,10-Methylenetetrahydrofolate + Ammonia + CO2 + NADH + H+ (R01221, EC 1.4.1.27). Catalysed by glycine cleavage system P protein (glycine dehydrogenase): X970_03290, X970_24555; dihydrolipoyl dehydrogenase: X970_16805, X970_17935, X970_25420; glycine cleavage system T protein (aminomethyltransferase): gcvT; glycine cleavage system H protein: X970_03295, X970_24560.

## Reaction sequence 49
(1) Catechol <=> cis,cis-Muconate. Catechol + Oxygen <=> cis,cis-Muconate (R00817, EC 1.13.11.1). Catalysed by catechol 1,2-dioxygenase: X970_12795, X970_14930.
(2) cis,cis-Muconate <=> (S)-5-Oxo-2,5-dihydrofuran-2-acetate (R06989, EC 5.5.1.1). Catalysed by muconate cycloisomerase: X970_14940.
(3) (S)-5-Oxo-2,5-dihydrofuran-2-acetate <=> 2-Oxo-2,3-dihydrofuran-5-acetate (R06990, EC 5.3.3.4). Catalysed by muconolactone D-isomerase: X970_14935.
(4) 2-Oxo-2,3-dihydrofuran-5-acetate <=> 3-Oxoadipate. 2-Oxo-2,3-dihydrofuran-5-acetate + H2O <=> 3-Oxoadipate (R02991, EC 3.1.1.24). Catalysed by 3-oxoadipate enol-lactonase: X970_20670.

## Reaction sequence 50
(1) 3-Methyl-2-oxobutanoic acid + Acetyl-CoA <=> alpha-Isopropylmalate. alpha-Isopropylmalate + CoA <=> Acetyl-CoA + 3-Methyl-2-oxobutanoic acid + H2O (R01213, EC 2.3.3.13). Catalysed by 2-isopropylmalate synthase: X970_03465, X970_09495.
(2) alpha-Isopropylmalate => (2R,3S)-3-Isopropylmalate. alpha-Isopropylmalate <=> 2-Isopropylmaleate + H2O (R03968, EC 4.2.1.33). Catalysed by 3-isopropylmalate/(R)-2-methylmalate dehydratase large subunit: X970_05850; 3-isopropylmalate/(R)-2-methylmalate dehydratase small subunit: X970_05855. Then: (2R,3S)-3-Isopropylmalate <=> 2-Isopropylmaleate + H2O (R04001, EC 4.2.1.33). Catalysed by 3-isopropylmalate/(R)-2-methylmalate dehydratase large subunit: X970_05850; 3-isopropylmalate/(R)-2-methylmalate dehydratase small subunit: X970_05855.
(3) (2R,3S)-3-Isopropylmalate <=> 4-Methyl-2-oxopentanoate. (2R,3S)-3-Isopropylmalate + NAD+ <=> (2S)-2-Isopropyl-3-oxosuccinate + NADH + H+ (R04426, EC 1.1.1.85). Catalysed by 3-isopropylmalate dehydrogenase: X970_05865. Then: 4-Methyl-2-oxopentanoate + CO2 <=> (2S)-2-Isopropyl-3-oxosuccinate (R01652). Non-enzymatic.

## Reaction sequence 51 (genes listed for only part of it)
(1) Acetyl-CoA <=> Malonyl-CoA. ATP + Acetyl-CoA + HCO3- <=> ADP + Orthophosphate + Malonyl-CoA (R00742, EC 6.4.1.2). Catalysed by acetyl-CoA carboxylase, biotin carboxylase subunit: X970_01205; acetyl-CoA carboxylase carboxyl transferase subunit alpha: X970_04160; acetyl-CoA carboxylase carboxyl transferase subunit beta: X970_05895; acetyl-CoA carboxylase biotin carboxyl carrier protein: X970_01210.
(2) Malonyl-CoA <=> Malonyl-[acyl-carrier protein]. Malonyl-CoA + Acyl-carrier protein <=> CoA + Malonyl-[acyl-carrier protein] (R01626, EC 2.3.1.39). Catalysed by [acyl-carrier-protein] S-malonyltransferase: X970_05670.
(3) From the substrate of step 1: Acetyl-CoA <=> Acetyl-[acyl-carrier protein]. Reaction R01624. No gene is listed for this step.
(4) Acetyl-[acyl-carrier protein] + Malonyl-[acyl-carrier protein] <=> Acetoacetyl-[acp]. Reaction R04355 (X970_16745, X970_05685, X970_09810, X970_09815), as in step 1 of reaction sequence 1.
- Alternative to steps 3-4: Acetyl-CoA + Malonyl-[acyl-carrier protein] <=> Acetoacetyl-[acp]. Acetyl-CoA + Malonyl-[acyl-carrier protein] <=> Acetoacetyl-[acp] + CoA + CO2 (R10707, EC 2.3.1.180). Catalysed by 3-oxoacyl-[acyl-carrier-protein] synthase III: X970_17805.

## Reaction sequence 52
(1) D-Glucose 1-phosphate <=> dTDP-glucose. dTTP + D-Glucose 1-phosphate <=> Diphosphate + dTDP-glucose (R02328, EC 2.7.7.24). Catalysed by glucose-1-phosphate thymidylyltransferase: X970_05040.
(2) dTDP-glucose <=> dTDP-4-oxo-6-deoxy-D-glucose. dTDP-glucose <=> dTDP-4-oxo-6-deoxy-D-glucose + H2O (R06513, EC 4.2.1.46). Catalysed by dTDP-glucose 4,6-dehydratase: X970_05050.
(3) dTDP-4-oxo-6-deoxy-D-glucose <=> dTDP-4-dehydro-beta-L-rhamnose (R06514, EC 5.1.3.13). Catalysed by dTDP-4-dehydrorhamnose 3,5-epimerase: X970_05035, X970_27125.
(4) dTDP-4-dehydro-beta-L-rhamnose <=> dTDP-L-rhamnose. dTDP-L-rhamnose + NADP+ <=> dTDP-4-dehydro-beta-L-rhamnose + NADPH + H+ (R02777, EC 1.1.1.133). Catalysed by dTDP-4-dehydrorhamnose reductase: X970_00920, X970_05045.

## Reaction sequence 53
(1) Octanoyl-[acp] <=> [Lipoyl-carrier protein E2]-N6-octanoyl-L-lysine. Octanoyl-[acp] + Lipoyl-carrier protein E2 <=> [Lipoyl-carrier protein E2]-N6-octanoyl-L-lysine + Acyl-carrier protein (R12427, EC 2.3.1.181). Catalysed by lipoyl(octanoyl) transferase: X970_22535.
(2) [Lipoyl-carrier protein E2]-N6-octanoyl-L-lysine <=> Enzyme N6-(dihydrolipoyl)lysine. [Lipoyl-carrier protein E2]-N6-octanoyl-L-lysine + [Fe-S] cluster scaffold protein carrying a [4Fe-4S]2+ cluster + 2 S-Adenosyl-L-methionine + 2 Reduced [2Fe-2S] ferredoxin + 8 H+ <=> Enzyme N6-(dihydrolipoyl)lysine + [Fe-S] cluster scaffold protein + 2 Hydrogen sulfide + 4 Fe2+ + 2 L-Methionine + 2 5'-Deoxyadenosine + 2 Oxidized [2Fe-2S] ferredoxin (R12423, EC 2.8.1.8). Catalysed by lipoyl synthase: X970_22530.
(3) From the substrate of step 1: Octanoyl-[acp] <=> [Glycine cleavage system H]-N6-octanoyl-L-lysine. Octanoyl-[acp] + Glycine cleavage system H <=> [Glycine cleavage system H]-N6-octanoyl-L-lysine + Acyl-carrier protein (R12428, EC 2.3.1.181). Catalysed by lipoyl(octanoyl) transferase: X970_22535.
(4) [Glycine cleavage system H]-N6-octanoyl-L-lysine <=> Dihydrolipoylprotein. [Glycine cleavage system H]-N6-octanoyl-L-lysine + [Fe-S] cluster scaffold protein carrying a [4Fe-4S]2+ cluster + 2 S-Adenosyl-L-methionine + 2 Reduced [2Fe-2S] ferredoxin + 8 H+ <=> Dihydrolipoylprotein + [Fe-S] cluster scaffold protein + 2 Hydrogen sulfide + 4 Fe2+ + 2 L-Methionine + 2 5'-Deoxyadenosine + 2 Oxidized [2Fe-2S] ferredoxin (R12424, EC 2.8.1.8). Catalysed by lipoyl synthase: X970_22530.

## Reaction sequence 54
(1) Hydroxyproline <=> cis-4-Hydroxy-D-proline (R03296, EC 5.1.1.8). Catalysed by 4-hydroxyproline epimerase: X970_18990.
(2) cis-4-Hydroxy-D-proline <=> 1-Pyrroline-4-hydroxy-2-carboxylate. cis-4-Hydroxy-D-proline + Acceptor <=> 1-Pyrroline-4-hydroxy-2-carboxylate + Reduced acceptor (R11428, EC 1.5.99.-). Catalysed by D-hydroxyproline dehydrogenase: X970_19005.
(3) 1-Pyrroline-4-hydroxy-2-carboxylate <=> 2,5-Dioxopentanoate. 1-Pyrroline-4-hydroxy-2-carboxylate + H2O <=> 2,5-Dioxopentanoate + Ammonia (R02280, EC 3.5.4.22). Catalysed by 1-pyrroline-4-hydroxy-2-carboxylate deaminase: X970_18995.
(4) 2,5-Dioxopentanoate <=> 2-Oxoglutarate. 2,5-Dioxopentanoate + NADP+ + H2O <=> 2-Oxoglutarate + NADPH + H+ (R00264, EC 1.2.1.26, 1.2.1.3). Catalysed by aldehyde dehydrogenase (NAD+): X970_14975; 2,5-dioxopentanoate dehydrogenase: X970_08210, X970_08670, X970_14520, X970_19000.

## Reaction sequence 55
(1) GMP <=> Guanosine. GMP + H2O <=> Guanosine + Orthophosphate (R01227, EC 3.1.3.5, 3.1.3.-). Catalysed by 5'-nucleotidase: X970_08290; 5'/3'-nucleotidase: X970_04220; GMP/IMP 5'-nucleotidase: X970_27095.
(2) Guanosine <=> Guanine. Guanosine + Orthophosphate <=> Guanine + alpha-D-Ribose 1-phosphate (R02147, EC 2.4.2.1). Catalysed by purine-nucleoside/S-methyl-5'-thioadenosine phosphorylase / adenosine deaminase: X970_01520; purine/pyrimidine-nucleoside phosphorylase: X970_17090.
(3) Guanine <=> Xanthine. Guanine + H2O <=> Xanthine + Ammonia (R01676, EC 3.5.4.3). Catalysed by guanine deaminase: X970_15150, X970_17310.
(4) Xanthine <=> Urate. Reaction R02103 (X970_10100, X970_10105, X970_17295, X970_17300, X970_10110), as in step 7 of reaction sequence 32.

## Reaction sequence 56
(1) Ectoine <=> N(alpha)-Acetyl-L-2,4-diaminobutyrate. Ectoine + H2O <=> N(alpha)-Acetyl-L-2,4-diaminobutyrate (R09800, EC 3.5.4.44). Catalysed by ectoine hydrolase: X970_02005.
(2) N(alpha)-Acetyl-L-2,4-diaminobutyrate <=> L-2,4-Diaminobutanoate. N(alpha)-Acetyl-L-2,4-diaminobutyrate + H2O <=> L-2,4-Diaminobutanoate + Acetate (R09801, EC 3.5.1.125). Catalysed by N2-acetyl-L-2,4-diaminobutanoate deacetylase: X970_02010.
(3) L-2,4-Diaminobutanoate <=> L-Aspartate 4-semialdehyde. L-Glutamate + L-Aspartate 4-semialdehyde <=> 2-Oxoglutarate + L-2,4-Diaminobutanoate (R06977, EC 2.6.1.76). Catalysed by diaminobutyrate-2-oxoglutarate transaminase: X970_16955; L-2,4-diaminobutyrate transaminase: X970_02020.
(4) L-Aspartate 4-semialdehyde <=> L-Aspartate. L-Aspartate 4-semialdehyde + NAD+ + H2O <=> L-Aspartate + NADH + H+ (R09805, EC 1.2.1.-). Catalysed by aspartate-semialdehyde dehydrogenase: X970_02015.

## Reaction sequence 57
(1) 1,6-Anhydro-N-acetyl-beta-muramate <=> N-Acetylmuramic acid 6-phosphate. ATP + 1,6-Anhydro-N-acetyl-beta-muramate + H2O <=> ADP + N-Acetylmuramic acid 6-phosphate (R12755, EC 2.7.1.170). Catalysed by anhydro-N-acetylmuramic acid kinase: X970_00535.
(2) N-Acetylmuramic acid 6-phosphate <=> N-Acetylmuramate. N-Acetylmuramic acid 6-phosphate + H2O <=> N-Acetylmuramate + Orthophosphate (R11785, EC 3.1.3.105). Catalysed by N-acetyl-D-muramate 6-phosphate phosphatase: X970_04925.
(3) N-Acetylmuramate <=> N-Acetylmuramic acid alpha-1-phosphate. N-Acetylmuramate + ATP <=> N-Acetylmuramic acid alpha-1-phosphate + ADP (R11024, EC 2.7.1.221). Catalysed by N-acetylmuramate 1-kinase: X970_00390.
(4) N-Acetylmuramic acid alpha-1-phosphate <=> UDP-N-acetylmuramate. N-Acetylmuramic acid alpha-1-phosphate + UTP <=> UDP-N-acetylmuramate + Diphosphate (R11025, EC 2.7.7.99). Catalysed by N-acetyl-alpha-D-muramate 1-phosphate uridylyltransferase: X970_00395.

## Reaction sequence 58
(1) 3-Phospho-D-glycerate <=> 3-Phosphonooxypyruvate. 3-Phospho-D-glycerate + NAD+ <=> 3-Phosphonooxypyruvate + NADH + H+ (R01513, EC 1.1.1.95). Catalysed by D-3-phosphoglycerate dehydrogenase / 2-oxoglutarate reductase: X970_06745, X970_24345.
(2) 3-Phosphonooxypyruvate <=> O-Phospho-L-serine. O-Phospho-L-serine + 2-Oxoglutarate <=> 3-Phosphonooxypyruvate + L-Glutamate (R04173, EC 2.6.1.52). Catalysed by phosphoserine aminotransferase: X970_04945.
(3) O-Phospho-L-serine <=> L-Serine. O-Phospho-L-serine + H2O <=> L-Serine + Orthophosphate (R00582, EC 3.1.3.3). Catalysed by phosphoserine phosphatase: X970_23105.

## Reaction sequence 59
(1) Chorismate <=> Prephenate (R01715, EC 5.4.99.5). Catalysed by chorismate mutase / prephenate dehydratase: X970_04950.
(2) Prephenate <=> Phenylpyruvate. Prephenate <=> Phenylpyruvate + H2O + CO2 (R01373, EC 4.2.1.51). Catalysed by chorismate mutase / prephenate dehydratase: X970_04950.
(3) Phenylpyruvate <=> L-Phenylalanine. L-Phenylalanine + 2-Oxoglutarate <=> Phenylpyruvate + L-Glutamate (R00694, EC 2.6.1.57, 2.6.1.9). Catalysed by histidinol-phosphate aminotransferase: X970_03190; aromatic-amino-acid transaminase: X970_05750, X970_14460.

## Reaction sequence 60
(1) Chorismate <=> Prephenate. Reaction R01715 (X970_04950), as in step 1 of reaction sequence 59.
(2) Prephenate <=> L-Arogenate. Oxaloacetate + L-Arogenate <=> L-Aspartate + Prephenate (R01731, EC 2.6.1.57). Catalysed by aromatic-amino-acid transaminase: X970_05750, X970_14460.
(3) L-Arogenate <=> L-Tyrosine. L-Arogenate + NAD+ <=> L-Tyrosine + CO2 + NADH + H+ (R00732, EC 1.3.1.43). Catalysed by cyclohexadieny/prephenate dehydrogenase / 3-phosphoshikimate 1-carboxyvinyltransferase: X970_04955.

## Reaction sequence 61
(1) L-Glutamate <=> L-Glutamyl 5-phosphate. ATP + L-Glutamate <=> ADP + L-Glutamyl 5-phosphate (R00239, EC 2.7.2.11). Catalysed by glutamate 5-kinase: X970_01845.
(2) L-Glutamyl 5-phosphate <=> L-Glutamate 5-semialdehyde. L-Glutamate 5-semialdehyde + Orthophosphate + NADP+ <=> L-Glutamyl 5-phosphate + NADPH + H+ (R03313, EC 1.2.1.41). Catalysed by glutamate-5-semialdehyde dehydrogenase: proA (X970_22585).
(3) L-Glutamate 5-semialdehyde <=> (S)-1-Pyrroline-5-carboxylate. L-Glutamate 5-semialdehyde <=> (S)-1-Pyrroline-5-carboxylate + H2O (R03314). Non-enzymatic.
(4) (S)-1-Pyrroline-5-carboxylate <=> L-Proline. L-Proline + NADP+ <=> (S)-1-Pyrroline-5-carboxylate + NADPH + H+ (R01251, EC 1.5.1.2). Catalysed by pyrroline-5-carboxylate reductase: X970_24020.

## Reaction sequence 62
(1) alpha-D-Glucose <=> alpha-D-Glucose 6-phosphate. ATP + alpha-D-Glucose <=> ADP + alpha-D-Glucose 6-phosphate (R01786, EC 2.7.1.2). Catalysed by glucokinase: X970_03395.
(2) alpha-D-Glucose 6-phosphate <=> D-Glucose 1-phosphate. D-Glucose 1-phosphate <=> alpha-D-Glucose 6-phosphate (R00959, EC 5.4.2.2). Catalysed by phosphoglucomutase: X970_14405; phosphomannomutase / phosphoglucomutase: X970_04990, X970_25025.
(3) D-Glucose 1-phosphate <=> UDP-glucose. UTP + D-Glucose 1-phosphate <=> Diphosphate + UDP-glucose (R00289, EC 2.7.7.9). Catalysed by UTP--glucose-1-phosphate uridylyltransferase: X970_15575.

## Reaction sequence 63
(1) Choline <=> Betaine aldehyde. Choline + Acceptor <=> Betaine aldehyde + Reduced acceptor (R01025, EC 1.1.99.1). Catalysed by choline dehydrogenase: X970_23870.
(2) Betaine aldehyde <=> Betaine. Betaine aldehyde + NAD+ + H2O <=> Betaine + NADH + 2 H+ (R02565, EC 1.2.1.8). Catalysed by betaine-aldehyde dehydrogenase: X970_01950, X970_23865. Alternatively: Betaine aldehyde + NADP+ + H2O <=> Betaine + NADPH + 2 H+ (R02566, EC 1.2.1.8). Catalysed by betaine-aldehyde dehydrogenase: X970_01950, X970_23865.

## Reaction sequence 64
(1) p-Cymene <=> p-Cumic alcohol. p-Cymene + Oxygen + 2 Reduced ferredoxin + 2 H+ <=> p-Cumic alcohol + 2 Oxidized ferredoxin + H2O (R05266, EC 1.14.15.25). Catalysed by p-cymene methyl-monooxygenase: X970_10475; p-cymene methyl-monooxygenase electron transfer component: X970_10480.
(2) p-Cumic alcohol <=> 4-Isopropylbenzaldehyde. p-Cumic alcohol + NAD+ <=> 4-Isopropylbenzaldehyde + NADH + H+ (R05232). Catalysed by p-cumic alcohol dehydrogenase: X970_10465.
(3) 4-Isopropylbenzaldehyde <=> p-Cumate. 4-Isopropylbenzaldehyde + NAD+ + H2O <=> p-Cumate + NADH + H+ (R05235, EC 1.2.1.29). Catalysed by p-cumic aldehyde dehydrogenase: X970_10470.

## Reaction sequence 65
(1) Phosphatidate <=> CDP-diacylglycerol. CTP + Phosphatidate <=> Diphosphate + CDP-diacylglycerol (R01799, EC 2.7.7.41). Catalysed by phosphatidate cytidylyltransferase: X970_04105, X970_21810.
(2) CDP-diacylglycerol <=> Phosphatidylserine. CDP-diacylglycerol + L-Serine <=> CMP + Phosphatidylserine (R01800, EC 2.7.8.8). Catalysed by CDP-diacylglycerol---serine O-phosphatidyltransferase: X970_14890; CDP-diacylglycerol---serine O-phosphatidyltransferase: X970_02140, X970_21925.
(3) Phosphatidylserine <=> Phosphatidylethanolamine. Phosphatidylserine <=> Phosphatidylethanolamine + CO2 (R02055, EC 4.1.1.65). Catalysed by phosphatidylserine decarboxylase: X970_23100.

## Reaction sequence 66
(1) Carbamoyl phosphate + L-Ornithine <=> L-Citrulline. Carbamoyl phosphate + L-Ornithine <=> Orthophosphate + L-Citrulline (R01398, EC 2.1.3.3). Catalysed by ornithine carbamoyltransferase: X970_03340, X970_20185.
(2) L-Citrulline + L-Aspartate <=> N-(L-Arginino)succinate. ATP + L-Citrulline + L-Aspartate <=> AMP + Diphosphate + N-(L-Arginino)succinate (R01954, EC 6.3.4.5). Catalysed by argininosuccinate synthase: X970_20135.
(3) N-(L-Arginino)succinate <=> L-Arginine + Fumarate. N-(L-Arginino)succinate <=> Fumarate + L-Arginine (R01086, EC 4.3.2.1). Catalysed by argininosuccinate lyase: X970_26645.

## Reaction sequence 67
(1) UDP-N-acetyl-alpha-D-glucosamine <=> UDP-2-acetamido-4-dehydro-2,6-dideoxyglucose. UDP-N-acetyl-alpha-D-glucosamine <=> UDP-2-acetamido-4-dehydro-2,6-dideoxyglucose + H2O (R10266, EC 4.2.1.135). Catalysed by UDP-N-acetylglucosamine 4,6-dehydratase: X970_05140.
(2) UDP-2-acetamido-4-dehydro-2,6-dideoxyglucose <=> UDP-2-acetamido-2,6-dideoxy-alpha-D-glucose. UDP-2-acetamido-4-dehydro-2,6-dideoxyglucose + NADPH + H+ <=> UDP-2-acetamido-2,6-dideoxy-alpha-D-glucose + NADP+ (R12556, EC 1.1.1.426). Catalysed by UDP-N-acetyl-alpha-D-quinovosamine dehydrogenase: X970_05130. Alternatively: UDP-2-acetamido-4-dehydro-2,6-dideoxyglucose + NADH + H+ <=> UDP-2-acetamido-2,6-dideoxy-alpha-D-glucose + NAD+ (R12760, EC 1.1.1.426). Catalysed by UDP-N-acetyl-alpha-D-quinovosamine dehydrogenase: X970_05130.

## Reaction sequence 68
(1) D-Fructose 6-phosphate <=> D-Mannose 6-phosphate. D-Mannose 6-phosphate <=> D-Fructose 6-phosphate (R00772, EC 5.3.1.8). Catalysed by mannose-1-phosphate guanylyltransferase / mannose-6-phosphate isomerase: X970_04985, X970_21375.
(2) D-Mannose 6-phosphate <=> D-Mannose 1-phosphate (R01818, EC 5.4.2.8). Catalysed by phosphomannomutase / phosphoglucomutase: X970_04990, X970_25025.
(3) D-Mannose 1-phosphate <=> GDP-mannose. GTP + D-Mannose 1-phosphate <=> Diphosphate + GDP-mannose (R00885, EC 2.7.7.13). Catalysed by mannose-1-phosphate guanylyltransferase / mannose-6-phosphate isomerase: X970_04985, X970_21375.

## Reaction sequence 69
(1) GDP-mannose <=> GDP-4-dehydro-6-deoxy-D-mannose. GDP-mannose <=> GDP-4-dehydro-6-deoxy-D-mannose + H2O (R00888, EC 4.2.1.47). Catalysed by GDPmannose 4,6-dehydratase: X970_05110.
(2) GDP-4-dehydro-6-deoxy-D-mannose <=> GDP-6-deoxy-D-talose. GDP-6-deoxy-D-talose + NAD+ <=> GDP-4-dehydro-6-deoxy-D-mannose + NADH + H+ (R03396, EC 1.1.1.135). Catalysed by GDP-6-deoxy-D-talose 4-dehydrogenase: X970_05115. Alternatively: GDP-6-deoxy-D-talose + NADP+ <=> GDP-4-dehydro-6-deoxy-D-mannose + NADPH + H+ (R03398, EC 1.1.1.135). Catalysed by GDP-6-deoxy-D-talose 4-dehydrogenase: X970_05115.

This pathway is Metabolic pathways - Pseudomonas monteilii SB3101.
KEGG pathway pmot01100
